De Novo Triacylglycerol Biosynthesis TG(18:0/18:1(9Z)/20:2(11Z,14Z)) (SMP0032947, PW033849)

Organism: Homo sapiens
Category: Metabolic

Summary
A triglyceride (TG, triacylglycerol, TAG, or triacylglyceride) is an ester derived from glycerol and three fatty acids. Triglycerides are the main constituents of body fat in humans and other animals, as well as vegetable fat. They are also present in the blood to enable the bidirectional transference of adipose fat and blood glucose from the liver, and are a major component of human skin oils. (Wikipedia) De novo biosynthesis of triglycerides is also known as the phosphatidic acid pathway, and it is mainly associated with the liver and adipose tissue. All membrane-localized enzymes are coloured dark green in the image. First, dihydroxyacetone phosphate (or glycerone phosphate) from glycolysis is used by the cytosolic enzyme glycerol-3-phosphate dehydrogenase [NAD(+)] to synthesize sn-glycerol 3-phosphate. Second, the mitochondrial outer membrane enzyme glycerol-3-phosphate acyltransferase esterifies an acyl-group to the sn-1 position of sn-glycerol 3-phosphate to form 1-acyl-sn-glycerol 3-phosphate (lysophosphatidic acid or LPA). The next three steps are localized to the endoplasmic reticulum membrane. The enzyme 1-acyl-sn-glycerol-3-phosphate acyltransferase converts LPA into phosphatidic acid (1,2-diacyl-sn-glycerol 3-phosphate) by esterifying an acyl-group to the sn-2 position of the glycerol backbone. Next, magnesium-dependent phosphatidate phosphatase catalyzes the conversion of phosphatidic acid into diacylglycerol. Last, the enzyme diacylglycerol O-acyltransferase synthesizes triacylglycerol from diacylglycerol and a fatty acyl-CoA.

Reactions and transport
1. NADH + Dihydroxyacetone phosphate + Hydrogen Ion => NAD + Glycerol 3-phosphate; catalysed by Glycerol-3-phosphate dehydrogenase [NAD(+)], cytoplasmic (GPD1)
2. Stearoyl-CoA + Glycerol 3-phosphate => Coenzyme A + LPA(18:0/0:0); catalysed by Glycerol-3-phosphate acyltransferase 1, mitochondrial (GPAM)
3. LPA(18:0/0:0) + Oleoyl-CoA => Coenzyme A + PA(18:0/18:1(9Z)); catalysed by 1-acyl-sn-glycerol-3-phosphate acyltransferase alpha (AGPAT1)
4. Water + PA(18:0/18:1(9Z)) => DG(18:0/18:1(9Z)/0:0) + Phosphate; catalysed by Phosphatidate phosphatase LPIN1 (LPIN1)
5. DG(18:0/18:1(9Z)/0:0) + Eicosadienoyl-CoA => Coenzyme A + TG(18:0/18:1(9Z)/20:2(11Z,14Z)); catalysed by Diacylglycerol O-acyltransferase 1 (DGAT1)

Linked pathways
Glycolysis via Dihydroxyacetone phosphate

Proteins
1-acyl-sn-glycerol-3-phosphate acyltransferase alpha (AGPAT1, Q99943); Diacylglycerol O-acyltransferase 1 (DGAT1, O75907); Glycerol-3-phosphate acyltransferase 1, mitochondrial (GPAM, Q9HCL2); Glycerol-3-phosphate dehydrogenase [NAD(+)], cytoplasmic (GPD1, P21695); Phosphatidate phosphatase LPIN1 (LPIN1, Q14693)

Metabolites
Coenzyme A; DG(18:0/18:1(9Z)/0:0); Dihydroxyacetone phosphate; Eicosadienoyl-CoA; Glycerol 3-phosphate; Hydrogen Ion; LPA(18:0/0:0); NAD; NADH; Oleoyl-CoA; PA(18:0/18:1(9Z)); Phosphate; Stearoyl-CoA; TG(18:0/18:1(9Z)/20:2(11Z,14Z)); Water

References
PMID 18238778, PMID 21873652, PMID 16214399, PMID 8944226, PMID 24549054, PMID 7772607, PMID 14702039, PMID 17974005